One subsystem of EMBL GEMs Numidum massiliense mt3, a genome-scale metabolic model of Numidum massiliense mt3: 21 reactions and 15 genes.
The model file names no subsystems; reactions are grouped by the subsystem or pathway that their identifiers have in BiGG, VMH, KEGG or MetaCyc, so a group may be only a fragment of its pathway.

1. Homoserine O trans acetylase, EC 2.3.1.31
   Acetyl-CoA + L-Homoserine ⇌ CoA + O Acetyl L homoserine  (cytosol)
   Genes: WP_054948607.1 or WP_054950144.1 or WP_054951671.1

2. O acetylhomoserine  thiol  lyase, EC 2.5.1.49
   Hydrogen sulfide + O Acetyl L homoserine → Acetate + H+ + L-Homocysteine  (cytosol)
   Genes: WP_054950144.1 or WP_054951392.1

3. Adenosylhomocysteinase, EC 3.3.1.1
   S-Adenosyl-L-homocysteine + H2O ⇌ Adenosine + L-Homocysteine  (cytosol)
   Genes: WP_054949463.1

4. Cystathionine beta synthase, EC 4.2.1.22
   L-Homocysteine + L-Serine → L-Cystathionine + H2O  (cytosol)
   Genes: WP_054951391.1

5. Cystathionine g lyase, EC 4.4.1.1
   L-Cystathionine + H2O → 2-Oxobutanoate + L-Cysteine + Ammonium  (cytosol)
   Genes: WP_054950820.1

6. Metb1, EC 2.5.1.48
   L-Cysteine + O Acetyl L homoserine → Acetate + L-Cystathionine + H+  (cytosol)
   Genes: WP_054951392.1

7. Cystathionine b-lyase, EC 4.4.1.8
   L-Cystathionine + H2O → L-Homocysteine + Ammonium + Pyruvate  (cytosol)
   Genes: WP_054950370.1 or WP_054950820.1

8. Methionine synthase, EC 2.1.1.13
   5-Methyltetrahydrofolate + L-Homocysteine → H+ + L-Methionine + 5,6,7,8-Tetrahydrofolate  (cytosol)
   Genes: WP_082415941.1

9. Methionine adenosyltransferase, EC 2.5.1.6
   ATP + H2O + L-Methionine → S-Adenosyl-L-methionine + Phosphate + Diphosphate  (cytosol)
   Genes: WP_082415968.1

10. Cytosine 5 methyltransferase, EC 2.1.1.37
   S-Adenosyl-L-methionine + Cytosine ⇌ S-Adenosyl-L-homocysteine + H+ + 5-Methylcytosine  (cytosol)

11. S-adenosylhomocysteine nucleosidase, EC 3.2.2.9
   S-Adenosyl-L-homocysteine + H2O → Adenine + S-Ribosyl-L-homocysteine  (cytosol)
   Genes: WP_054951432.1

12. Methionine g lyase, EC 4.4.1.11
   H2O + L-Methionine → 2-Oxobutanoate + Ammonium + Methanethiol  (cytosol)
   Genes: WP_054949800.1

13. Methionine oxidation (spontaneous)
   Hydrogen peroxide + L-Methionine → H2O + L-Methionine Sulfoxide  (cytosol)
   Genes: none (spontaneous)

14. L-methionine-S-oxide reductase, EC 1.8.4.14
   L-Methionine Sulfoxide + Reduced thioredoxin → H2O + L-Methionine + Oxidized thioredoxin  (cytosol)
   Genes: WP_054948726.1 or WP_054951507.1

15. Methionine oxidation 2 (spontaneous)
   Hydrogen peroxide + L-Methionine → H2O + L-methionine-R-sulfoxide  (cytosol)
   Genes: none (spontaneous)

16. L-methionine-R-sulfoxide reductase, EC 1.8.4.14
   L-methionine-R-sulfoxide + Reduced thioredoxin → H2O + L-Methionine + Oxidized thioredoxin  (cytosol)
   Genes: WP_054948726.1

17. O-succinylhomoserine lyase (L-cysteine), EC 2.5.1.48
   L-Cysteine + O-Succinyl-L-homoserine → L-Cystathionine + H+ + Succinate  (cytosol)
   Genes: WP_054950144.1 or WP_054951392.1

18. Homoserine O-succinyltransferase, EC 2.3.1.46
   L-Homoserine + Succinyl-CoA → CoA + O-Succinyl-L-homoserine  (cytosol)
   Genes: WP_054948607.1

19. O succinylhomoserine lyase  H2S, EC 2.5.1.-, 2.5.1.48
   Hydrogen sulfide + O-Succinyl-L-homoserine → L-Homocysteine + Succinate  (cytosol)
   Genes: WP_054950821.1

20. O-succinylhomoserine lyase (H2S), EC 2.5.1.48
   Hydrogen sulfide + O-Succinyl-L-homoserine → H+ + L-Homocysteine + Succinate  (cytosol)
   Genes: WP_054950144.1 or WP_054951392.1

21. O succinylhomoserine lyase  elimination   reversible, EC 4.2.99.9
   H2O + O-Succinyl-L-homoserine → 2-Oxobutanoate + H+ + Ammonium + Succinate  (cytosol)
   Genes: WP_054950821.1 or WP_054951392.1

Subsystem: Methionine Metabolism